One subsystem of ecModel_batch (SysBioChalmers/EnzymeConstrained_humanModels), a genome-scale metabolic model of Homo sapiens: 170 reactions and 48 genes.

- ATP [cytosol] + choloyl-CoA [cytosol] + H2O [cytosol] → ADP [cytosol] + choloyl-CoA [peroxisome] + Pi [cytosol]. HMR_1659, encoded by IDH3G or ABCD1 or SSR4 or BCAP31.
- choloyl-CoA [peroxisome] + H2O [peroxisome] + 1.5964e-07 prot_O14734 [extracellular] → cholate [peroxisome] + CoA [peroxisome] + H+ [peroxisome]. (No1), encoded by ACOT8.
- cholesterol [endoplasmic reticulum] + H+ [endoplasmic reticulum] + NADPH [endoplasmic reticulum] + O2 [endoplasmic reticulum] + 0.034722 prot_P22680 [extracellular] → 7alpha-hydroxycholesterol [endoplasmic reticulum] + H2O [endoplasmic reticulum] + NADP+ [endoplasmic reticulum]. (No1), encoded by CYP7A1.
- 7alpha-hydroxycholesterol [endoplasmic reticulum] + NAD+ [endoplasmic reticulum] + 0.0015753 prot_Q9H2F3 [extracellular] → 7alpha-hydroxycholest-4-en-3-one [endoplasmic reticulum] + H+ [endoplasmic reticulum] + NADH [endoplasmic reticulum]. (No1), encoded by HSD3B7.
- 7alpha-hydroxycholest-4-en-3-one [endoplasmic reticulum] + H+ [endoplasmic reticulum] + NADPH [endoplasmic reticulum] + 0.0015753 prot_Q9H2F3 [extracellular] → 25-hydroxycholesterol [endoplasmic reticulum] + NADP+ [endoplasmic reticulum]. Cholest-5-Ene-3Beta, 7Alpha-Diol:NAD+ 3-Oxidoreductase Bile Acid Biosynthesis (reversible) (No1), encoded by HSD3B7.
- 25-hydroxycholesterol [endoplasmic reticulum] + NADP+ [endoplasmic reticulum] + 0.0015753 prot_Q9H2F3 [extracellular] → 7alpha-hydroxycholest-4-en-3-one [endoplasmic reticulum] + H+ [endoplasmic reticulum] + NADPH [endoplasmic reticulum]. Cholest-5-Ene-3Beta, 7Alpha-Diol:NAD+ 3-Oxidoreductase Bile Acid Biosynthesis (No1), encoded by HSD3B7.
- 7alpha-hydroxycholesterol [endoplasmic reticulum] + NADP+ [endoplasmic reticulum] + 0.0015753 prot_Q9H2F3 [extracellular] → 7alpha-hydroxycholest-4-en-3-one [endoplasmic reticulum] + H+ [endoplasmic reticulum] + NADPH [endoplasmic reticulum]. (No1), encoded by HSD3B7.
- 3alpha,7alpha,12alpha-trihydroxy-5beta-cholestanate + ATP + CoA → pmet_HMR_1624 in the endoplasmic reticulum. (arm), encoded by SLC27A5 or SLC27A2.
- 0.00017815 prot_Q9Y2P5 [extracellular] + pmet_HMR_1624 [endoplasmic reticulum] → 25(R)THCA-CoA [endoplasmic reticulum] + AMP [endoplasmic reticulum] + PPi [endoplasmic reticulum]. (No1), encoded by SLC27A5.
- 0.0095785 prot_O14975 [extracellular] + pmet_HMR_1624 [endoplasmic reticulum] → 25(R)THCA-CoA [endoplasmic reticulum] + AMP [endoplasmic reticulum] + PPi [endoplasmic reticulum]. (No2), encoded by SLC27A2.
- 3alpha,7alpha,12alpha-trihydroxy-5beta-cholestanate + ATP + CoA → pmet_HMR_1625 in the peroxisome. (arm), encoded by SLC27A5 or SLC27A2.
- 0.00017815 prot_Q9Y2P5 [extracellular] + pmet_HMR_1625 [peroxisome] → 25(R)THCA-CoA [peroxisome] + AMP [peroxisome] + PPi [peroxisome]. (No1), encoded by SLC27A5.
- 25(R)THCA-CoA [peroxisome] + 4.5612e-06 prot_Q9UHK6 [extracellular] → 25(S)THCA-CoA [peroxisome]. (No1), encoded by AMACR.
- 25(S)THCA-CoA + FADH2 + O2 → pmet_HMR_1638 in the peroxisome. (arm), encoded by ACOX3 or ACOX1.
- 12.8601 prot_O15254 [extracellular] + pmet_HMR_1638 [peroxisome] → 3alpha,7alpha,12alpha-trihydroxy-5beta-cholest-24-enoyl-CoA [peroxisome] + FAD [peroxisome] + 2 H2O [peroxisome]. (No1), encoded by ACOX3.
- 3alpha,7alpha,12alpha-trihydroxy-5beta-cholest-24-enoyl-CoA [peroxisome] + H2O [peroxisome] + 3.858e-09 prot_Q08426 [extracellular] + 3.858e-09 prot_P09110 [extracellular] + 3.858e-09 prot_P51659 [extracellular] → (24R,25R)3alpha,7alpha,12alpha,24-tetrahydroxy-5beta-cholestanoyl-CoA [peroxisome]. (No1), encoded by ACAA1 and EHHADH and HSD17B4.
- (24R,25R)3alpha,7alpha,12alpha,24-tetrahydroxy-5beta-cholestanoyl-CoA [peroxisome] + NAD+ [peroxisome] + 1.5288e-07 prot_Q08426 [extracellular] + 1.5288e-07 prot_P09110 [extracellular] + 1.5288e-07 prot_P51659 [extracellular] → 3alpha,7alpha,12alpha-trihydroxy-5beta-24-oxocholestanoyl-CoA [peroxisome] + H+ [peroxisome] + NADH [peroxisome]. (No1), encoded by ACAA1 and EHHADH and HSD17B4.
- 3alpha,7alpha,12alpha-trihydroxy-5beta-24-oxocholestanoyl-CoA + CoA → pmet_HMR_1652 in the peroxisome. (arm), encoded by ACAA1 or SCP2.
- 1.8769e-05 prot_P09110 [extracellular] + pmet_HMR_1652 [peroxisome] → choloyl-CoA [peroxisome] + propanoyl-CoA [peroxisome]. (No1), encoded by ACAA1.
- 9.4162e-06 prot_P22307 [extracellular] + pmet_HMR_1652 [peroxisome] → choloyl-CoA [peroxisome] + propanoyl-CoA [peroxisome]. (No2), encoded by SCP2.
- 3alpha,7alpha,12alpha-trihydroxy-5beta-cholest-24-enoyl-CoA [peroxisome] + H+ [peroxisome] + NADPH [peroxisome] + O2 [peroxisome] + 1.4172e-06 prot_P51659 [extracellular] → 3alpha,7alpha,12alpha-trihydroxy-5beta-24-oxocholestanoyl-CoA [peroxisome] + H2O [peroxisome] + NADP+ [peroxisome]. Hydroxysteroid (17-Beta) Dehydrogenase 4 (No1), encoded by HSD17B4.
- 12.8601 prot_Q15067 [extracellular] + pmet_HMR_1638 [peroxisome] → 3alpha,7alpha,12alpha-trihydroxy-5beta-cholest-24-enoyl-CoA [peroxisome] + FAD [peroxisome] + 2 H2O [peroxisome]. (No2), encoded by ACOX1.
- 25(S)THCA-CoA + O2 → pmet_HMR_1639 in the peroxisome. (arm), encoded by ACOX3 or ACOX1.
- 12.8601 prot_O15254 [extracellular] + pmet_HMR_1639 [peroxisome] → 3alpha,7alpha,12alpha-trihydroxy-5beta-cholest-24-enoyl-CoA [peroxisome] + H2O2 [peroxisome]. (No1), encoded by ACOX3.
- 12.8601 prot_Q15067 [extracellular] + pmet_HMR_1639 [peroxisome] → 3alpha,7alpha,12alpha-trihydroxy-5beta-cholest-24-enoyl-CoA [peroxisome] + H2O2 [peroxisome]. (No2), encoded by ACOX1.
- 0.0095785 prot_O14975 [extracellular] + pmet_HMR_1625 [peroxisome] → 25(R)THCA-CoA [peroxisome] + AMP [peroxisome] + PPi [peroxisome]. (No2), encoded by SLC27A2.
- 25(R)THCA-CoA [mitochondria] + 4.5612e-06 prot_Q9UHK6 [extracellular] → 25(S)THCA-CoA [mitochondria]. (No1), encoded by AMACR.
- 25(S)THCA-CoA + O2 → pmet_HMR_1637 in the mitochondria. (arm), encoded by ACOX3 or ACOX1.
- 12.8601 prot_O15254 [extracellular] + pmet_HMR_1637 [mitochondria] → 3alpha,7alpha,12alpha-trihydroxy-5beta-cholest-24-enoyl-CoA [mitochondria] + H2O2 [mitochondria]. (No1), encoded by ACOX3.
- 12.8601 prot_Q15067 [extracellular] + pmet_HMR_1637 [mitochondria] → 3alpha,7alpha,12alpha-trihydroxy-5beta-cholest-24-enoyl-CoA [mitochondria] + H2O2 [mitochondria]. (No2), encoded by ACOX1.
- 3alpha,7alpha,12alpha-trihydroxy-5beta-24-oxocholestanoyl-CoA + CoA → pmet_HMR_1653 in the mitochondria. (arm), encoded by ACAA1 or SCP2.
- 1.8769e-05 prot_P09110 [extracellular] + pmet_HMR_1653 [mitochondria] → choloyl-CoA [mitochondria] + propanoyl-CoA [mitochondria]. (No1), encoded by ACAA1.
- choloyl-CoA [mitochondria] + H2O [mitochondria] + 1.5964e-07 prot_O14734 [extracellular] → cholate [mitochondria] + CoA [mitochondria] + H+ [mitochondria]. (No1), encoded by ACOT8.
- H2O + propanoyl-CoA → pmet_HMR_3799 in the mitochondria. (arm), encoded by ACOT7 or ACOT2 or ACOT1.
- 8.4175e-07 prot_O00154 [extracellular] + pmet_HMR_3799 [mitochondria] → CoA [mitochondria] + H+ [mitochondria] + propanoate [mitochondria]. (No1), encoded by ACOT7.
- 8.4175e-07 prot_P49753 [extracellular] + pmet_HMR_3799 [mitochondria] → CoA [mitochondria] + H+ [mitochondria] + propanoate [mitochondria]. (No2), encoded by ACOT2.
- 8.4175e-07 prot_Q86TX2 [extracellular] + pmet_HMR_3799 [mitochondria] → CoA [mitochondria] + H+ [mitochondria] + propanoate [mitochondria]. (No3), encoded by ACOT1.
- 9.4162e-06 prot_P22307 [extracellular] + pmet_HMR_1653 [mitochondria] → choloyl-CoA [mitochondria] + propanoyl-CoA [mitochondria]. (No2), encoded by SCP2.
- choloyl-CoA [cytosol] + H2O [cytosol] + 1.5964e-07 prot_O14734 [extracellular] → cholate [cytosol] + CoA [cytosol] + H+ [cytosol]. (No1), encoded by ACOT8.
- 7alpha-hydroxycholest-4-en-3-one [cytosol] + H+ [cytosol] + NADPH [cytosol] + 0.0014245 prot_P51857 [extracellular] → 7alpha-hydroxy-5beta-cholestan-3-one [cytosol] + NADP+ [cytosol]. (No1), encoded by AKR1D1.
- 7alpha-hydroxy-5beta-cholestan-3-one + H+ + NADPH → pmet_HMR_1676 in the cytosol. (arm), encoded by AKR1C2 or AKR1C1 or AKR1C3.
- 0.0036075 prot_P52895 [extracellular] + pmet_HMR_1676 [cytosol] → 5beta-cholestane-3alpha,7alpha-diol [cytosol] + NADP+ [cytosol]. (No1), encoded by AKR1C2.
- 5beta-cholestane-3alpha,7alpha-diol + H+ + NADPH + O2 → H2O + NADP+ + 5Beta-Cholestane-3Alpha,7Alpha,27-Triol in the cytosol. RE1826 (EC 1.1.1.1), no gene assigned.
- NAD+ + 5Beta-Cholestane-3Alpha,7Alpha,27-Triol → 3alpha,7alpha-dihydroxy-5beta-cholestan-26-al + H+ + NADH in the cytosol. RE1804 (EC 1.5.3.11), no gene assigned.
- 3alpha,7alpha-dihydroxy-5beta-cholestan-26-al + H+ + NADH → NAD+ + 5Beta-Cholestane-3Alpha,7Alpha,27-Triol in the cytosol. RE1804C (reversible) (EC 1.5.3.11), no gene assigned.
- 3alpha,7alpha-dihydroxy-5beta-cholestan-26-al [cytosol] + H+ [cytosol] + NADH [cytosol] + 5.4466e-07 prot_P11766 [extracellular] → 5beta-cholestane-3alpha,7alpha,26-triol [cytosol] + NAD+ [cytosol]. (No1), encoded by ADH5.
- 5beta-cholestane-3alpha,7alpha,26-triol [cytosol] + NAD+ [cytosol] + 1.5288e-07 prot_P11766 [extracellular] → 3alpha,7alpha-dihydroxy-5beta-cholestan-26-al [cytosol] + H+ [cytosol] + NADH [cytosol]. (reversible) (No1), encoded by ADH5.
- 3alpha,7alpha-dihydroxy-5beta-cholestan-26-al + H2O + NAD+ → pmet_HMR_1692 in the cytosol. (arm), encoded by ALDH3A2 or ALDH2 or ALDH1B1 or ALDH9A1.
- 7.9365e-05 prot_P51648 [extracellular] + pmet_HMR_1692 [cytosol] → 3alpha,7alpha-dihydroxy-5beta-cholestanate [cytosol] + 2 H+ [cytosol] + NADH [cytosol]. (No1), encoded by ALDH3A2.
- 3alpha,7alpha-dihydroxy-5beta-cholestanate + ATP + CoA → pmet_HMR_1697 in the cytosol. (arm), encoded by SLC27A5 or SLC27A2.
- 0.00017815 prot_Q9Y2P5 [extracellular] + pmet_HMR_1697 [cytosol] → 25(R)DHCA-CoA [cytosol] + AMP [cytosol] + PPi [cytosol]. (No1), encoded by SLC27A5.
- 0.0095785 prot_O14975 [extracellular] + pmet_HMR_1697 [cytosol] → 25(R)DHCA-CoA [cytosol] + AMP [cytosol] + PPi [cytosol]. (No2), encoded by SLC27A2.
- 3alpha,7alpha-dihydroxy-5beta-cholestanate + 2 H+ + NADH → pmet_HMR_1692_REV in the cytosol. (reversible) (arm), encoded by ALDH3A2 or ALDH2 or ALDH1B1 or ALDH9A1.
- 1.1574e-06 prot_P51648 [extracellular] + pmet_HMR_1692_REV [cytosol] → 3alpha,7alpha-dihydroxy-5beta-cholestan-26-al [cytosol] + H2O [cytosol] + NAD+ [cytosol]. (reversible) (No1), encoded by ALDH3A2.
- 1.1574e-06 prot_P05091 [extracellular] + pmet_HMR_1692_REV [cytosol] → 3alpha,7alpha-dihydroxy-5beta-cholestan-26-al [cytosol] + H2O [cytosol] + NAD+ [cytosol]. (reversible) (No2), encoded by ALDH2.
- 1.1574e-06 prot_P30837 [extracellular] + pmet_HMR_1692_REV [cytosol] → 3alpha,7alpha-dihydroxy-5beta-cholestan-26-al [cytosol] + H2O [cytosol] + NAD+ [cytosol]. (reversible) (No3), encoded by ALDH1B1.
- 1.1574e-06 prot_P49189 [extracellular] + pmet_HMR_1692_REV [cytosol] → 3alpha,7alpha-dihydroxy-5beta-cholestan-26-al [cytosol] + H2O [cytosol] + NAD+ [cytosol]. (reversible) (No4), encoded by ALDH9A1.
- 7.9365e-05 prot_P05091 [extracellular] + pmet_HMR_1692 [cytosol] → 3alpha,7alpha-dihydroxy-5beta-cholestanate [cytosol] + 2 H+ [cytosol] + NADH [cytosol]. (No2), encoded by ALDH2.
- 7.9365e-05 prot_P30837 [extracellular] + pmet_HMR_1692 [cytosol] → 3alpha,7alpha-dihydroxy-5beta-cholestanate [cytosol] + 2 H+ [cytosol] + NADH [cytosol]. (No3), encoded by ALDH1B1.
- 7.9365e-05 prot_P49189 [extracellular] + pmet_HMR_1692 [cytosol] → 3alpha,7alpha-dihydroxy-5beta-cholestanate [cytosol] + 2 H+ [cytosol] + NADH [cytosol]. (No4), encoded by ALDH9A1.
- 0.00019425 prot_Q04828 [extracellular] + pmet_HMR_1676 [cytosol] → 5beta-cholestane-3alpha,7alpha-diol [cytosol] + NADP+ [cytosol]. (No2), encoded by AKR1C1.
- 0.0036075 prot_P42330 [extracellular] + pmet_HMR_1676 [cytosol] → 5beta-cholestane-3alpha,7alpha-diol [cytosol] + NADP+ [cytosol]. (No3), encoded by AKR1C3.
- 3alpha,7alpha-dihydroxy-5beta-cholestanate + ATP + CoA → pmet_HMR_1699 in the endoplasmic reticulum. (arm), encoded by SLC27A5 or SLC27A2.
- 0.00017815 prot_Q9Y2P5 [extracellular] + pmet_HMR_1699 [endoplasmic reticulum] → 25(R)DHCA-CoA [endoplasmic reticulum] + AMP [endoplasmic reticulum] + PPi [endoplasmic reticulum]. (No1), encoded by SLC27A5.
- 0.0095785 prot_O14975 [extracellular] + pmet_HMR_1699 [endoplasmic reticulum] → 25(R)DHCA-CoA [endoplasmic reticulum] + AMP [endoplasmic reticulum] + PPi [endoplasmic reticulum]. (No2), encoded by SLC27A2.
- 3alpha,7alpha-dihydroxy-5beta-cholestanate + ATP + CoA → pmet_HMR_1700 in the peroxisome. (arm), encoded by SLC27A5 or SLC27A2.
- 0.00017815 prot_Q9Y2P5 [extracellular] + pmet_HMR_1700 [peroxisome] → 25(R)DHCA-CoA [peroxisome] + AMP [peroxisome] + PPi [peroxisome]. (No1), encoded by SLC27A5.
- 25(R)DHCA-CoA [peroxisome] + 4.5612e-06 prot_Q9UHK6 [extracellular] → 25(S)DHCA-CoA [peroxisome]. (No1), encoded by AMACR.
- 25(S)DHCA-CoA [peroxisome] + O2 [peroxisome] + 6.797e-06 prot_Q99424 [extracellular] → 3alpha,7alpha-dihydroxy-5beta-cholest-24-enoyl-CoA [peroxisome] + H2O2 [peroxisome]. (No1), encoded by ACOX2.
- 3alpha,7alpha-dihydroxy-5beta-cholest-24-enoyl-CoA [peroxisome] + H2O [peroxisome] + 3.858e-09 prot_Q08426 [extracellular] + 3.858e-09 prot_P09110 [extracellular] + 3.858e-09 prot_P51659 [extracellular] → (24R,25R)3alpha,7alpha,24-trihydroxy-5beta-cholestanoyl-CoA [peroxisome]. (No1), encoded by ACAA1 and EHHADH and HSD17B4.
- (24R,25R)3alpha,7alpha,24-trihydroxy-5beta-cholestanoyl-CoA [peroxisome] + NAD+ [peroxisome] + 1.5288e-07 prot_Q08426 [extracellular] + 1.5288e-07 prot_P09110 [extracellular] + 1.5288e-07 prot_P51659 [extracellular] → 3alpha,7alpha-dihydroxy-24-oxo-5beta-cholestanoyl coa [peroxisome] + H+ [peroxisome] + NADH [peroxisome]. (No1), encoded by ACAA1 and EHHADH and HSD17B4.
- 3alpha,7alpha-dihydroxy-24-oxo-5beta-cholestanoyl coa + CoA → pmet_HMR_1710 in the peroxisome. (arm), encoded by ACAA1 or SCP2.
- 1.8769e-05 prot_P09110 [extracellular] + pmet_HMR_1710 [peroxisome] → chenodeoxycholoyl-CoA [peroxisome] + propanoyl-CoA [peroxisome]. (No1), encoded by ACAA1.
- 9.4162e-06 prot_P22307 [extracellular] + pmet_HMR_1710 [peroxisome] → chenodeoxycholoyl-CoA [peroxisome] + propanoyl-CoA [peroxisome]. (No2), encoded by SCP2.
- (24R,25R)3alpha,7alpha,24-trihydroxy-5beta-cholestanoyl-CoA [peroxisome] + 2 H+ [peroxisome] + 2 NADPH [peroxisome] + O2 [peroxisome] + 1.4172e-06 prot_P51659 [extracellular] → 3alpha,7alpha-dihydroxy-5beta-cholest-24-enoyl-CoA [peroxisome] + 3 H2O [peroxisome] + 2 NADP+ [peroxisome]. Hydroxysteroid (17-Beta) Dehydrogenase 4 (No1), encoded by HSD17B4.
- 3alpha,7alpha-dihydroxy-5beta-cholest-24-enoyl-CoA [peroxisome] + FADH2 [peroxisome] + 0.5 O2 [peroxisome] + 6.797e-06 prot_Q99424 [extracellular] → (24R,25R)3alpha,7alpha,24-trihydroxy-5beta-cholestanoyl-CoA [peroxisome] + FAD [peroxisome]. Acyl-Coenzyme A Oxidase 2, Branched Chain (No1), encoded by ACOX2.
- 7 3alpha,7alpha-dihydroxy-5beta-cholest-24-enoyl-CoA [peroxisome] + 3 CO2 [peroxisome] + 8 CoA [peroxisome] + 2 H2O [peroxisome] + 7.533e-05 prot_P22307 [extracellular] → 8 propanoyl-CoA [peroxisome] + 7 Chenodeoxyglycocholoyl Coenzyme A [peroxisome]. Peroxisomal Thiolase 2 (No1), encoded by SCP2.
- 25(S)DHCA-CoA [peroxisome] + 4.5612e-06 prot_Q9UHK6 [extracellular] → 25(R)DHCA-CoA [peroxisome]. (reversible) (No1), encoded by AMACR.
- 25(R)DHCA-CoA [peroxisome] + 0.5 O2 [peroxisome] + 4.5612e-06 prot_Q9UHK6 [extracellular] → 3alpha,7alpha-dihydroxy-5beta-cholest-24-enoyl-CoA [peroxisome] + H2O [peroxisome]. Alpha-Methylacyl Coenzyme A Racemase (Reductase) (No1), encoded by AMACR.
- 25(R)DHCA-CoA [peroxisome] + CoA [peroxisome] + O2 [peroxisome] + 9.4162e-06 prot_P22307 [extracellular] → chenodeoxycholoyl-CoA [peroxisome] + H2O [peroxisome] + propanoyl-CoA [peroxisome]. Propionyl Coenzyme A C2-Trimethyltridecanoyltransferase (No1), encoded by SCP2.
- 0.0095785 prot_O14975 [extracellular] + pmet_HMR_1700 [peroxisome] → 25(R)DHCA-CoA [peroxisome] + AMP [peroxisome] + PPi [peroxisome]. (No2), encoded by SLC27A2.
- cholest-5-ene-3beta,7alpha,24(S)-triol [cytosol] + NAD+ [cytosol] + 0.0015753 prot_Q9H2F3 [extracellular] → 4-cholesten-7alpha,24(S)-diol-3-one [cytosol] + H+ [cytosol] + NADH [cytosol]. (No1), encoded by HSD3B7.
- cholesterol [cytosol] + H+ [cytosol] + NADPH [cytosol] + O2 [cytosol] + 5.2659e-08 prot_O95992 [extracellular] → 26-hydroxycholesterol [cytosol] + H2O [cytosol] + NADP+ [cytosol]. (No1), encoded by CH25H.
- 26-hydroxycholesterol [cytosol] + H+ [cytosol] + NADPH [cytosol] + O2 [cytosol] + 1.177e-05 prot_P05181 [extracellular] → cholest-5-ene-3beta,7alpha,27-triol [cytosol] + H2O [cytosol] + NADP+ [cytosol]. (No1), encoded by CYP2E1.
- cholest-5-ene-3beta,7alpha,27-triol [cytosol] + NAD+ [cytosol] + 0.0015753 prot_Q9H2F3 [extracellular] → 4-cholesten-7alpha,27-diol-3-one [cytosol] + H+ [cytosol] + NADH [cytosol]. (No1), encoded by HSD3B7.
- 26-hydroxycholesterol [mitochondria] + H+ [mitochondria] + NADPH [mitochondria] + O2 [mitochondria] + 1.177e-05 prot_P05181 [extracellular] → cholest-5-ene-3beta,7alpha,27-triol [mitochondria] + H2O [mitochondria] + NADP+ [mitochondria]. (No1), encoded by CYP2E1.
- glycolithocholate [cytosol] + PAPS [cytosol] + 0.010381 prot_Q06520 [extracellular] → H+ [cytosol] + PAP [cytosol] + sulfoglycolithocholate [cytosol]. (No1), encoded by SULT2A1.
- cysteine [cytosol] + O2 [cytosol] + 0.0001634 prot_Q16878 [extracellular] → 3-sulfinoalanine [cytosol] + 2 H+ [cytosol]. (No1), encoded by CDO1.
- 3-sulfinoalanine + 2 H+ → pmet_HMR_3910 in the cytosol. (arm), encoded by GAD1 or CSAD.
- 3.6075e-05 prot_Q99259 [extracellular] + pmet_HMR_3910 [cytosol] → CO2 [cytosol] + hypotaurine [cytosol]. (No1), encoded by GAD1.
- H2O + hypotaurine + NAD+ → H+ + NADH + taurine in the cytosol. (reversible) (EC 1.8.1.3), no gene assigned.
- H+ + NADH + taurine → H2O + hypotaurine + NAD+ in the cytosol. HMR_3911 (EC 1.8.1.3), no gene assigned.
- H+ [cytosol] + hypotaurine [cytosol] + 5.144e-05 prot_Q96SZ5 [extracellular] → cysteamine [cytosol] + O2 [cytosol]. (reversible) (No1), encoded by ADO.
- cysteamine [cytosol] + O2 [cytosol] + 5.144e-05 prot_Q96SZ5 [extracellular] → H+ [cytosol] + hypotaurine [cytosol]. (No1), encoded by ADO.
- pmet_HMR_3910 [cytosol] + 4.7402e-05 prot_Q9Y600 [extracellular] → CO2 [cytosol] + hypotaurine [cytosol]. (No2), encoded by CSAD.
- H+ + L-cysteate → pmet_HMR_8065 in the cytosol. (arm), encoded by GAD1 or CSAD.
- 3.6075e-05 prot_Q99259 [extracellular] + pmet_HMR_8065 [cytosol] → CO2 [cytosol] + taurine [cytosol]. (No1), encoded by GAD1.
- 4.7402e-05 prot_Q9Y600 [extracellular] + pmet_HMR_8065 [cytosol] → CO2 [cytosol] + taurine [cytosol]. (No2), encoded by CSAD.
- 3alpha,7alpha,12alpha-trihydroxy-5beta-cholestanate + 2 H+ + NADH → pmet_RE3346M in the mitochondria. Aldehyde Dehydrogenase (NAD+) (arm), encoded by ALDH2 or ALDH1B1.
- 1.1574e-06 prot_P05091 [extracellular] + pmet_RE3346M [mitochondria] → 3alpha,7alpha,12alpha-trihydroxy-5beta-cholestan-27-al [mitochondria] + H2O [mitochondria] + NAD+ [mitochondria]. Aldehyde Dehydrogenase (NAD+) (No1), encoded by ALDH2.
- 1.1574e-06 prot_P30837 [extracellular] + pmet_RE3346M [mitochondria] → 3alpha,7alpha,12alpha-trihydroxy-5beta-cholestan-27-al [mitochondria] + H2O [mitochondria] + NAD+ [mitochondria]. Aldehyde Dehydrogenase (NAD+) (No2), encoded by ALDH1B1.
- 3alpha,7alpha,12alpha-trihydroxy-5beta-cholestanate + ATP + CoA → pmet_HMR_1627 in the cytosol. (arm), encoded by SLC27A5 or SLC27A2.
- 0.00017815 prot_Q9Y2P5 [extracellular] + pmet_HMR_1627 [cytosol] → 25(R)THCA-CoA [cytosol] + AMP [cytosol] + PPi [cytosol]. (No1), encoded by SLC27A5.
- 0.0095785 prot_O14975 [extracellular] + pmet_HMR_1627 [cytosol] → 25(R)THCA-CoA [cytosol] + AMP [cytosol] + PPi [cytosol]. (No2), encoded by SLC27A2.
- chenodeoxycholoyl-CoA + H2O → pmet_HMR_1718 in the cytosol. (arm), encoded by ACOT7 or ACOT2 or ACOT1.
- 8.4175e-07 prot_O00154 [extracellular] + pmet_HMR_1718 [cytosol] → chenodiol [cytosol] + CoA [cytosol] + H+ [cytosol]. (No1), encoded by ACOT7.
- chenodiol [cytosol] + PAPS [cytosol] + 0.010381 prot_Q06520 [extracellular] → H+ [cytosol] + PAP [cytosol] + sulfochenodeoxycholate [cytosol]. (No1), encoded by SULT2A1.
- H2O [cytosol] + sulfochenodeoxycholate [cytosol] + 4.2867e-05 prot_P08842 [extracellular] → chenodiol [cytosol] + H+ [cytosol] + sulfate [cytosol]. (No1), encoded by STS.
- ATP + chenodiol + CoA → pmet_HMR_1726_REV in the cytosol. (reversible) (arm), encoded by SLC27A5 or SLC27A2.
- 0.00017815 prot_Q9Y2P5 [extracellular] + pmet_HMR_1726_REV [cytosol] → AMP [cytosol] + chenodeoxycholoyl-CoA [cytosol] + PPi [cytosol]. (reversible) (No1), encoded by SLC27A5.
- AMP + chenodeoxycholoyl-CoA + PPi → pmet_HMR_1726 in the cytosol. (arm), encoded by SLC27A5 or SLC27A2.
- 0.00017815 prot_Q9Y2P5 [extracellular] + pmet_HMR_1726 [cytosol] → ATP [cytosol] + chenodiol [cytosol] + CoA [cytosol]. (No1), encoded by SLC27A5.
- 0.00023148 prot_O14975 [extracellular] + pmet_HMR_1726 [cytosol] → ATP [cytosol] + chenodiol [cytosol] + CoA [cytosol]. (No2), encoded by SLC27A2.
- 0.0095785 prot_O14975 [extracellular] + pmet_HMR_1726_REV [cytosol] → AMP [cytosol] + chenodeoxycholoyl-CoA [cytosol] + PPi [cytosol]. (reversible) (No2), encoded by SLC27A2.
- 8.4175e-07 prot_P49753 [extracellular] + pmet_HMR_1718 [cytosol] → chenodiol [cytosol] + CoA [cytosol] + H+ [cytosol]. (No2), encoded by ACOT2.
- 8.4175e-07 prot_Q86TX2 [extracellular] + pmet_HMR_1718 [cytosol] → chenodiol [cytosol] + CoA [cytosol] + H+ [cytosol]. (No3), encoded by ACOT1.
- AMP + chenodeoxycholoyl-CoA + PPi → pmet_HMR_1727 in the endoplasmic reticulum. (arm), encoded by SLC27A5 or SLC27A2.
- 0.00017815 prot_Q9Y2P5 [extracellular] + pmet_HMR_1727 [endoplasmic reticulum] → ATP [endoplasmic reticulum] + chenodiol [endoplasmic reticulum] + CoA [endoplasmic reticulum]. (No1), encoded by SLC27A5.
- ATP + chenodiol + CoA → pmet_HMR_1727_REV in the endoplasmic reticulum. (reversible) (arm), encoded by SLC27A5 or SLC27A2.
- 0.00017815 prot_Q9Y2P5 [extracellular] + pmet_HMR_1727_REV [endoplasmic reticulum] → AMP [endoplasmic reticulum] + chenodeoxycholoyl-CoA [endoplasmic reticulum] + PPi [endoplasmic reticulum]. (reversible) (No1), encoded by SLC27A5.
- 0.0095785 prot_O14975 [extracellular] + pmet_HMR_1727_REV [endoplasmic reticulum] → AMP [endoplasmic reticulum] + chenodeoxycholoyl-CoA [endoplasmic reticulum] + PPi [endoplasmic reticulum]. (reversible) (No2), encoded by SLC27A2.
- 0.00023148 prot_O14975 [extracellular] + pmet_HMR_1727 [endoplasmic reticulum] → ATP [endoplasmic reticulum] + chenodiol [endoplasmic reticulum] + CoA [endoplasmic reticulum]. (No2), encoded by SLC27A2.
- 7alpha,25-dihydroxy-4-cholesten-3-one [endoplasmic reticulum] + H+ [endoplasmic reticulum] + NADH [endoplasmic reticulum] + 0.0015753 prot_Q9H2F3 [extracellular] → cholest-5-ene-3beta,7alpha,25-triol [endoplasmic reticulum] + NAD+ [endoplasmic reticulum]. (No1), encoded by HSD3B7.
- cholest-5-ene-3beta,7alpha,25-triol [endoplasmic reticulum] + NAD+ [endoplasmic reticulum] + 0.0015753 prot_Q9H2F3 [extracellular] → 7alpha,25-dihydroxy-4-cholesten-3-one [endoplasmic reticulum] + H+ [endoplasmic reticulum] + NADH [endoplasmic reticulum]. (reversible) (No1), encoded by HSD3B7.
- 5beta-cholestan-3alpha,7alpha,12alpha-triol [mitochondria] + H+ [mitochondria] + NADPH [mitochondria] + O2 [mitochondria] + 1.177e-05 prot_P05181 [extracellular] → 5beta-cholestane-3alpha,7alpha,12alpha,27-tetraol [mitochondria] + H2O [mitochondria] + NADP+ [mitochondria]. (No1), encoded by CYP2E1.
- 5beta-cholestane-3alpha,7alpha,12alpha,27-tetraol [mitochondria] + H2O [mitochondria] + NADP+ [mitochondria] + 6.5669e-06 prot_P05181 [extracellular] → 5beta-cholestan-3alpha,7alpha,12alpha-triol [mitochondria] + H+ [mitochondria] + NADPH [mitochondria] + O2 [mitochondria]. (reversible) (No1), encoded by CYP2E1.
- 3alpha,7alpha,12alpha,25-tetrahydroxy-5beta-cholestane-24-one + H+ + NADPH → pmet_HMR_1813 in the endoplasmic reticulum. (arm), encoded by HSD3B7 or HTATIP2 or RDH10 or CBR4 or CTBP1 or RDH13 or BDH2 or HSD11B1L or WWOX or AKR1C1 or ADH5 or HSD17B11 or HSD17B8 or RDH14.
- 0.0015753 prot_Q9H2F3 [extracellular] + pmet_HMR_1813 [endoplasmic reticulum] → 5beta-cholestane-3alpha,7alpha,12alpha,24s,25-pentol [endoplasmic reticulum] + NADP+ [endoplasmic reticulum]. (No1), encoded by HSD3B7.
- 5beta-cholestane-3alpha,7alpha,12alpha,24s,25-pentol + NADP+ → pmet_HMR_1813_REV in the endoplasmic reticulum. (reversible) (arm), encoded by HSD3B7 or HTATIP2 or RDH10 or CBR4 or CTBP1 or RDH13 or BDH2 or HSD11B1L or WWOX or AKR1C1 or ADH5 or HSD17B11 or HSD17B8 or RDH14.
- 0.0015753 prot_Q9H2F3 [extracellular] + pmet_HMR_1813_REV [endoplasmic reticulum] → 3alpha,7alpha,12alpha,25-tetrahydroxy-5beta-cholestane-24-one [endoplasmic reticulum] + H+ [endoplasmic reticulum] + NADPH [endoplasmic reticulum]. (reversible) (No1), encoded by HSD3B7.
- 1.1067e-06 prot_Q9BUP3 [extracellular] + pmet_HMR_1813_REV [endoplasmic reticulum] → 3alpha,7alpha,12alpha,25-tetrahydroxy-5beta-cholestane-24-one [endoplasmic reticulum] + H+ [endoplasmic reticulum] + NADPH [endoplasmic reticulum]. (reversible) (No2), encoded by HTATIP2.
- 0.15432 prot_Q8IZV5 [extracellular] + pmet_HMR_1813_REV [endoplasmic reticulum] → 3alpha,7alpha,12alpha,25-tetrahydroxy-5beta-cholestane-24-one [endoplasmic reticulum] + H+ [endoplasmic reticulum] + NADPH [endoplasmic reticulum]. (reversible) (No3), encoded by RDH10.
- 1.1067e-06 prot_Q8N4T8 [extracellular] + pmet_HMR_1813_REV [endoplasmic reticulum] → 3alpha,7alpha,12alpha,25-tetrahydroxy-5beta-cholestane-24-one [endoplasmic reticulum] + H+ [endoplasmic reticulum] + NADPH [endoplasmic reticulum]. (reversible) (No4), encoded by CBR4.
- 1.1067e-06 prot_Q13363 [extracellular] + pmet_HMR_1813_REV [endoplasmic reticulum] → 3alpha,7alpha,12alpha,25-tetrahydroxy-5beta-cholestane-24-one [endoplasmic reticulum] + H+ [endoplasmic reticulum] + NADPH [endoplasmic reticulum]. (reversible) (No5), encoded by CTBP1.
- 1.1067e-06 prot_Q8NBN7 [extracellular] + pmet_HMR_1813_REV [endoplasmic reticulum] → 3alpha,7alpha,12alpha,25-tetrahydroxy-5beta-cholestane-24-one [endoplasmic reticulum] + H+ [endoplasmic reticulum] + NADPH [endoplasmic reticulum]. (reversible) (No6), encoded by RDH13.
- 0.00054825 prot_Q9BUT1 [extracellular] + pmet_HMR_1813_REV [endoplasmic reticulum] → 3alpha,7alpha,12alpha,25-tetrahydroxy-5beta-cholestane-24-one [endoplasmic reticulum] + H+ [endoplasmic reticulum] + NADPH [endoplasmic reticulum]. (reversible) (No7), encoded by BDH2.
- 1.1067e-06 prot_Q7Z5J1 [extracellular] + pmet_HMR_1813_REV [endoplasmic reticulum] → 3alpha,7alpha,12alpha,25-tetrahydroxy-5beta-cholestane-24-one [endoplasmic reticulum] + H+ [endoplasmic reticulum] + NADPH [endoplasmic reticulum]. (reversible) (No8), encoded by HSD11B1L.
- 1.1067e-06 prot_Q9NZC7 [extracellular] + pmet_HMR_1813_REV [endoplasmic reticulum] → 3alpha,7alpha,12alpha,25-tetrahydroxy-5beta-cholestane-24-one [endoplasmic reticulum] + H+ [endoplasmic reticulum] + NADPH [endoplasmic reticulum]. (reversible) (No9), encoded by WWOX.
- 0.00018275 prot_Q04828 [extracellular] + pmet_HMR_1813_REV [endoplasmic reticulum] → 3alpha,7alpha,12alpha,25-tetrahydroxy-5beta-cholestane-24-one [endoplasmic reticulum] + H+ [endoplasmic reticulum] + NADPH [endoplasmic reticulum]. (reversible) (No10), encoded by AKR1C1.
- 9.812e-07 prot_P11766 [extracellular] + pmet_HMR_1813_REV [endoplasmic reticulum] → 3alpha,7alpha,12alpha,25-tetrahydroxy-5beta-cholestane-24-one [endoplasmic reticulum] + H+ [endoplasmic reticulum] + NADPH [endoplasmic reticulum]. (reversible) (No11), encoded by ADH5.
- 4.7893e-05 prot_Q8NBQ5 [extracellular] + pmet_HMR_1813_REV [endoplasmic reticulum] → 3alpha,7alpha,12alpha,25-tetrahydroxy-5beta-cholestane-24-one [endoplasmic reticulum] + H+ [endoplasmic reticulum] + NADPH [endoplasmic reticulum]. (reversible) (No12), encoded by HSD17B11.
- 4.7893e-05 prot_Q92506 [extracellular] + pmet_HMR_1813_REV [endoplasmic reticulum] → 3alpha,7alpha,12alpha,25-tetrahydroxy-5beta-cholestane-24-one [endoplasmic reticulum] + H+ [endoplasmic reticulum] + NADPH [endoplasmic reticulum]. (reversible) (No13), encoded by HSD17B8.
- 1.1067e-06 prot_Q9HBH5 [extracellular] + pmet_HMR_1813_REV [endoplasmic reticulum] → 3alpha,7alpha,12alpha,25-tetrahydroxy-5beta-cholestane-24-one [endoplasmic reticulum] + H+ [endoplasmic reticulum] + NADPH [endoplasmic reticulum]. (reversible) (No14), encoded by RDH14.
- 1.5518e-06 prot_Q9BUP3 [extracellular] + pmet_HMR_1813 [endoplasmic reticulum] → 5beta-cholestane-3alpha,7alpha,12alpha,24s,25-pentol [endoplasmic reticulum] + NADP+ [endoplasmic reticulum]. (No2), encoded by HTATIP2.
- 0.50505 prot_Q8IZV5 [extracellular] + pmet_HMR_1813 [endoplasmic reticulum] → 5beta-cholestane-3alpha,7alpha,12alpha,24s,25-pentol [endoplasmic reticulum] + NADP+ [endoplasmic reticulum]. (No3), encoded by RDH10.
- 1.5518e-06 prot_Q8N4T8 [extracellular] + pmet_HMR_1813 [endoplasmic reticulum] → 5beta-cholestane-3alpha,7alpha,12alpha,24s,25-pentol [endoplasmic reticulum] + NADP+ [endoplasmic reticulum]. (No4), encoded by CBR4.
- 1.5518e-06 prot_Q13363 [extracellular] + pmet_HMR_1813 [endoplasmic reticulum] → 5beta-cholestane-3alpha,7alpha,12alpha,24s,25-pentol [endoplasmic reticulum] + NADP+ [endoplasmic reticulum]. (No5), encoded by CTBP1.
- 1.5518e-06 prot_Q8NBN7 [extracellular] + pmet_HMR_1813 [endoplasmic reticulum] → 5beta-cholestane-3alpha,7alpha,12alpha,24s,25-pentol [endoplasmic reticulum] + NADP+ [endoplasmic reticulum]. (No6), encoded by RDH13.
- 0.00054825 prot_Q9BUT1 [extracellular] + pmet_HMR_1813 [endoplasmic reticulum] → 5beta-cholestane-3alpha,7alpha,12alpha,24s,25-pentol [endoplasmic reticulum] + NADP+ [endoplasmic reticulum]. (No7), encoded by BDH2.
- 1.5518e-06 prot_Q7Z5J1 [extracellular] + pmet_HMR_1813 [endoplasmic reticulum] → 5beta-cholestane-3alpha,7alpha,12alpha,24s,25-pentol [endoplasmic reticulum] + NADP+ [endoplasmic reticulum]. (No8), encoded by HSD11B1L.
- 1.5518e-06 prot_Q9NZC7 [extracellular] + pmet_HMR_1813 [endoplasmic reticulum] → 5beta-cholestane-3alpha,7alpha,12alpha,24s,25-pentol [endoplasmic reticulum] + NADP+ [endoplasmic reticulum]. (No9), encoded by WWOX.
- 0.00019425 prot_Q04828 [extracellular] + pmet_HMR_1813 [endoplasmic reticulum] → 5beta-cholestane-3alpha,7alpha,12alpha,24s,25-pentol [endoplasmic reticulum] + NADP+ [endoplasmic reticulum]. (No10), encoded by AKR1C1.
- 5.7774e-08 prot_P11766 [extracellular] + pmet_HMR_1813 [endoplasmic reticulum] → 5beta-cholestane-3alpha,7alpha,12alpha,24s,25-pentol [endoplasmic reticulum] + NADP+ [endoplasmic reticulum]. (No11), encoded by ADH5.
- 4.7893e-05 prot_Q8NBQ5 [extracellular] + pmet_HMR_1813 [endoplasmic reticulum] → 5beta-cholestane-3alpha,7alpha,12alpha,24s,25-pentol [endoplasmic reticulum] + NADP+ [endoplasmic reticulum]. (No12), encoded by HSD17B11.
- 4.7893e-05 prot_Q92506 [extracellular] + pmet_HMR_1813 [endoplasmic reticulum] → 5beta-cholestane-3alpha,7alpha,12alpha,24s,25-pentol [endoplasmic reticulum] + NADP+ [endoplasmic reticulum]. (No13), encoded by HSD17B8.
- 1.5518e-06 prot_Q9HBH5 [extracellular] + pmet_HMR_1813 [endoplasmic reticulum] → 5beta-cholestane-3alpha,7alpha,12alpha,24s,25-pentol [endoplasmic reticulum] + NADP+ [endoplasmic reticulum]. (No14), encoded by RDH14.
- 3alpha,12alpha-dihydroxy-5beta-cholanate + ATP + CoA → pmet_HMR_1832 in the cytosol. (arm), encoded by SLC27A5 or SLC27A2.
- 0.00017815 prot_Q9Y2P5 [extracellular] + pmet_HMR_1832 [cytosol] → AMP [cytosol] + deoxycholoyl-CoA [cytosol] + PPi [cytosol]. (No1), encoded by SLC27A5.
- AMP + deoxycholoyl-CoA + PPi → pmet_HMR_1832_REV in the cytosol. (reversible) (arm), encoded by SLC27A5 or SLC27A2.
- 0.00017815 prot_Q9Y2P5 [extracellular] + pmet_HMR_1832_REV [cytosol] → 3alpha,12alpha-dihydroxy-5beta-cholanate [cytosol] + ATP [cytosol] + CoA [cytosol]. (reversible) (No1), encoded by SLC27A5.
- 0.00023148 prot_O14975 [extracellular] + pmet_HMR_1832_REV [cytosol] → 3alpha,12alpha-dihydroxy-5beta-cholanate [cytosol] + ATP [cytosol] + CoA [cytosol]. (reversible) (No2), encoded by SLC27A2.
- 0.0095785 prot_O14975 [extracellular] + pmet_HMR_1832 [cytosol] → AMP [cytosol] + deoxycholoyl-CoA [cytosol] + PPi [cytosol]. (No2), encoded by SLC27A2.
- 3alpha,12alpha-dihydroxy-5beta-cholanate + ATP + CoA → pmet_HMR_1833 in the endoplasmic reticulum. (arm), encoded by SLC27A5 or SLC27A2.
- 0.00017815 prot_Q9Y2P5 [extracellular] + pmet_HMR_1833 [endoplasmic reticulum] → AMP [endoplasmic reticulum] + deoxycholoyl-CoA [endoplasmic reticulum] + PPi [endoplasmic reticulum]. (No1), encoded by SLC27A5.
- AMP + deoxycholoyl-CoA + PPi → pmet_HMR_1833_REV in the endoplasmic reticulum. (reversible) (arm), encoded by SLC27A5 or SLC27A2.
- 0.00017815 prot_Q9Y2P5 [extracellular] + pmet_HMR_1833_REV [endoplasmic reticulum] → 3alpha,12alpha-dihydroxy-5beta-cholanate [endoplasmic reticulum] + ATP [endoplasmic reticulum] + CoA [endoplasmic reticulum]. (reversible) (No1), encoded by SLC27A5.
- 0.00023148 prot_O14975 [extracellular] + pmet_HMR_1833_REV [endoplasmic reticulum] → 3alpha,12alpha-dihydroxy-5beta-cholanate [endoplasmic reticulum] + ATP [endoplasmic reticulum] + CoA [endoplasmic reticulum]. (reversible) (No2), encoded by SLC27A2.
- 0.0095785 prot_O14975 [extracellular] + pmet_HMR_1833 [endoplasmic reticulum] → AMP [endoplasmic reticulum] + deoxycholoyl-CoA [endoplasmic reticulum] + PPi [endoplasmic reticulum]. (No2), encoded by SLC27A2.
- 3alpha,7alpha,12alpha-trihydroxy-5beta-cholestanate [cytosol] + 2 H+ [cytosol] + NADH [cytosol] + 1.1574e-06 prot_P49189 [extracellular] → H2O [cytosol] + NAD+ [cytosol] + 3alpha,7alpha,12alpha-trihydroxy-5beta-cholestan-27-al [cytosol]. Aldehyde Dehydrogenase (NAD+) (No1), encoded by ALDH9A1.
- H2O [cytosol] + NAD+ [cytosol] + 3alpha,7alpha,12alpha-trihydroxy-5beta-cholestan-27-al [cytosol] + 7.9365e-05 prot_P49189 [extracellular] → 3alpha,7alpha,12alpha-trihydroxy-5beta-cholestanate [cytosol] + 2 H+ [cytosol] + NADH [cytosol]. Aldehyde Dehydrogenase (NAD+) (reversible) (No1), encoded by ALDH9A1.

Subsystem: Bile acid biosynthesis